A KEGG organism pathway
Organism: Mycobacterium tuberculosis variant microti (Prokaryotes > Bacteria > Actinomycetota > Mycobacterium)
The steps and any description are KEGG's general ones. This genome's genes are matched to them by orthology.

[Genes]
- RN08_1108: hypothetical protein [K01934; EC 6.3.3.2]
- RN08_3048: dihydrofolate reductase [K00287; EC 1.5.1.3]
- RN08_0083: serine hydroxymethyltransferase [K00600; EC 2.1.2.1]
- RN08_1228: serine hydroxymethyltransferase [K00600; EC 2.1.2.1]
- RN08_3049: thymidylate synthase ThyA [K00560; EC 2.1.1.45]
- RN08_2724: homocysteine S-methyltransferase MmuM [K00547; EC 2.1.1.10]
- RN08_2354: methionine synthase [K00548; EC 2.1.1.13]

Name of this pathway: Folate transport and metabolism - Mycobacterium tuberculosis variant microti
KEGG pathway mmic04981
Class: Organismal Systems > Digestive system
